stachyose degradation in an organism or community that the file does not name
Subsystem of CFT073 (PaulineGHG/aucomana), a genome-scale metabolic model of an organism or community that the file does not name. It holds 6 reactions and 10 genes.

- stachyose + H2O → raffinose + α-D-galactopyranose in the cytosol. Alpha-galactosidase, encoded by (c5124) or (c1174) or (c1920).
- α-D-galactopyranose + ATP ⇌ H+ + α-D-galactose 1-phosphate + ADP in the cytosol. Galactokinase, encoded by (c2570) or (c0833).
- UDP-α-D-glucose + α-D-galactose 1-phosphate ⇌ UDP-α-D-galactose + α-D-glucopyranose 1-phosphate in the cytosol. UDPglucose:alpha-D-galactose-1-phosphate uridylyltransferase, encoded by c0834.
- UDP-α-D-glucose ⇌ UDP-α-D-galactose in the cytosol. UDP-glucose 4-epimerase, encoded by (c2560 and c0835) or (c2560) or (c0835).
- H+ + UTP + α-D-galactose 1-phosphate ⇌ UDP-α-D-galactose + diphosphate in the cytosol. Galactose-1-phosphate uridylyltransferase, encoded by c0834.
- α-D-glucopyranose 1-phosphate + H+ + UTP ⇌ UDP-α-D-glucose + diphosphate in the cytosol. UTP--glucose-1-phosphate uridylyltransferase, encoded by (c2567) or (c1700).